One subsystem of AGORA2 Escherichia coli KTE29, a genome-scale metabolic model of Escherichia coli KTE29, version 2.01: 4 reactions and 4 genes.

reaction | equation | compartment | EC | gene rule | PMID
Dimethylallyltranstransferase | Dimethylallyl diphosphate + Isopentenyl diphosphate -> Geranyl diphosphate + Diphosphate | cytosol | 2.5.1.1 | (WP_000347235.1 or WEQ_RS20475) and unknown gene and WEQ_RS06835 and unknown gene | -
Geranyltranstransferase | Geranyl diphosphate + Isopentenyl diphosphate -> Farnesyl diphosphate + Diphosphate | cytosol | 2.5.1.10 | unknown genes and WEQ_RS06835 and (WP_000347235.1 or WEQ_RS20475)) or (WP_000347235.1 or WEQ_RS20475) | -
Farnesyltranstransferase | Farnesyl diphosphate + Isopentenyl diphosphate -> 2-trans,6-trans,10-trans-geranylgeranyl diphosphate(3-) + Diphosphate | cytosol | 2.5.1.29 | WEQ_RS06835 | -
Farnesyltranstransferase (Trans, Trans, Cis-Geranylgeranyl Diphosphate-Generating) | Farnesyl diphosphate + Isopentenyl diphosphate -> Diphosphate + trans,trans,cis-Geranylgeranyl diphosphate | cytosol | 2.5.1.- | WEQ_RS00145 | -

Genes: WP_000347235.1, WEQ_RS20475, WEQ_RS06835, WEQ_RS00145

Subsystem: Cholesterol metabolism